Cardiolipin Biosynthesis CL(16:0/18:4(6Z,9Z,12Z,15Z)/22:6(4Z,7Z,10Z,13Z,16Z,19Z)/22:5(7Z,10Z,13Z,16Z,19Z)) (SMP0206805)

Organism: Homo sapiens
Category: Metabolite Pathway / Metabolic

Description:
Cardiolipin (CL) is an important component of the inner mitochondrial membrane where it constitutes about 20% of the total lipid composition. It is essential for the optimal function of numerous enzymes that are involved in mitochondrial energy metabolism (Wikipedia). Cardiolipin biosynthesis occurs mainly in the mitochondria, but there also exists an alternative synthesis route for CDP-diacylglycerol that takes place in the endoplasmic reticulum. This second route may supplement this pathway. All membrane-localized enzymes are coloured dark green in the image. First, dihydroxyacetone phosphate (or glycerone phosphate) from glycolysis is used by the cytosolic enzyme glycerol-3-phosphate dehydrogenase [NAD(+)] to synthesize sn-glycerol 3-phosphate. Second, the mitochondrial outer membrane enzyme glycerol-3-phosphate acyltransferase esterifies an acyl-group to the sn-1 position of sn-glycerol 3-phosphate to form 1-acyl-sn-glycerol 3-phosphate (lysophosphatidic acid or LPA). Third, the enzyme 1-acyl-sn-glycerol-3-phosphate acyltransferase converts LPA into phosphatidic acid (PA or 1,2-diacyl-sn-glycerol 3-phosphate) by esterifying an acyl-group to the sn-2 position of the glycerol backbone. PA is then transferred to the inner mitochondrial membrane to continue cardiolipin synthesis. Fourth, magnesium-dependent phosphatidate cytidylyltransferase catalyzes the conversion of PA into CDP-diacylglycerol. Fifth, CDP-diacylglycerol--glycerol-3-phosphate 3-phosphatidyltransferase synthesizes phosphatidylglycerophosphate (PGP). Sixth, phosphatidylglycerophosphatase and protein-tyrosine phosphatase dephosphorylates PGP to form phosphatidylglycerol (PG). Last, cardiolipin synthase catalyzes the synthesis of cardiolipin by transferring a phosphatidyl group from a second CDP-diacylglycerol to PG. It requires a divalent metal cation cofactor.

Reactions among these elements:
1. Dihydroxyacetone phosphate + NADH => Glycerol 3-phosphate + NAD; catalysed by Glycerol-3-phosphate dehydrogenase [NAD(+)], cytoplasmic (GPD1)
2. LysoPA(16:0/0:0) + Stearidonoyl-CoA => Coenzyme A + PA(16:0/18:4(6Z,9Z,12Z,15Z)); catalysed by 1-Acyl-sn-glycerol-3-phosphate acyltransferase epsilon

Proteins:
Glycerol-3-phosphate dehydrogenase [NAD(+)], cytoplasmic (GPD1, P21695); 1-Acyl-sn-glycerol-3-phosphate acyltransferase epsilon (AGPAT5, Q9NUQ2); Phosphatidate cytidylyltransferase 2 (CDS2, O95674); CDP-diacylglycerol--glycerol-3-phosphate 3-phosphatidyltransferase, mitochondrial (PGS1, Q32NB8); Phosphatidylglycerophosphatase and protein-tyrosine phosphatase 1 (PTPMT1, Q8WUK0); Cardiolipin synthase (CRLS1, Q9UJA2); Glycerol-3-phosphate acyltransferase

Genes in the diagram:
GPAM

Metabolites:
CDP-DG(22:6(4Z,7Z,10Z,13Z,16Z,19Z)/22:5(7Z,10Z,13Z,16Z,19Z)); Coenzyme A; Cytidine monophosphate; Cytidine triphosphate; Dihydroxyacetone phosphate; Glycerol 3-phosphate; Hydrogen Ion; LysoPA(16:0/0:0); NAD; NADH; PA(16:0/18:4(6Z,9Z,12Z,15Z)); PG(16:0/16:0); Phosphate; Pyrophosphate; Stearidonoyl-CoA; Water

References:
PMID 16678169, PMID 21173190, PMID 22409430, PMID 18238778, PMID 24549054, PMID 7772607, PMID 14702039, PMID 17974005